Fatty acid synthesis in Escherichia coli P0298942 7
Subsystem of AGORA2 Escherichia coli P0298942 7, a genome-scale metabolic model of Escherichia coli P0298942 7, version 2.01. It holds 127 reactions and 10 genes.

reaction | equation | compartment | EC | gene rule | PMID
3OAS2M3: 2-methylpropionyl-ACPmalonyl-[acyl-carrier-protein] C-acyltransferase (decarboxylating) | 2-methylpropionyl-ACP,isobutyryl-ACP + proton + Malonyl-[acyl-carrier protein] → 4-methyl-3-oxo-pentanoyl-ACP + acyl carrier protein + Carbon dioxide | cytosol | 2.3.1.41 | ECP02989427_RS05990 and ECP02989427_RS06010 | -
3OAR4M5: 4-methyl-3-oxo-pentanoyl-ACPNADP+ oxidoreductase | 4-methyl-3-oxo-pentanoyl-ACP + proton + Nicotinamide adenine dinucleotide phosphate - reduced ⇌ 4-methyl-3-hydroxy-pentanoyl-ACP + Nicotinamide adenine dinucleotide phosphate | cytosol | 1.1.1.100 | ECP02989427_RS22610 or ECP02989427_RS06000 | -
3OAS3M4: 3-methylbutanoyl-ACPmalonyl-[acyl-carrier-protein] C-acyltransferase (decarboxylating) | 3-methylbutanoyl-ACP,isovaleryl-ACP + proton + Malonyl-[acyl-carrier protein] → 5-methyl-3-oxo-hexanoyl-ACP + acyl carrier protein + Carbon dioxide | cytosol | 2.3.1.41 | ECP02989427_RS06010 and ECP02989427_RS05990 | -
3OAR5M6: 5-methyl-3-oxo-hexanoyl-ACPNADP+ oxidoreductase | 5-methyl-3-oxo-hexanoyl-ACP + proton + Nicotinamide adenine dinucleotide phosphate - reduced ⇌ 5-methyl-3-hydroxy-hexanoyl-ACP + Nicotinamide adenine dinucleotide phosphate | cytosol | 1.1.1.100 | ECP02989427_RS06000 or ECP02989427_RS22610 | -
3HAD5M6: 5-methyl-3-hydroxy-hexanoyl-ACP hydro-lyase | 5-methyl-3-hydroxy-hexanoyl-ACP → 5-methyl-trans-hex-2-enoyl-ACP + Water | cytosol | 4.2.1.59 | - | -
EAR5M6x: 5-methyl-trans-hex-2-enoyl-ACPNAD+ oxidoreductase (A-specific) | 5-methyl-trans-hex-2-enoyl-ACP + proton + Nicotinamide adenine dinucleotide - reduced → 5-methyl-hexanoyl-ACP + Nicotinamide adenine dinucleotide | cytosol | 1.3.1.9 | ECP02989427_RS07350 | -
3OAS5M6: 5-methyl-hexanoyl-ACPmalonyl-[acyl-carrier-protein] C-acyltransferase (decarboxylating) | 5-methyl-hexanoyl-ACP + proton + Malonyl-[acyl-carrier protein] → 7-methyl-3-oxo-octanoyl-ACP + acyl carrier protein + Carbon dioxide | cytosol | 2.3.1.41 | ECP02989427_RS05990 and ECP02989427_RS06010 | -
3OAR7M8: 7-methyl-3-oxo-octanoyl-ACPNADP+ oxidoreductase | 7-methyl-3-oxo-octanoyl-ACP + proton + Nicotinamide adenine dinucleotide phosphate - reduced ⇌ 7-methyl-3-hydroxy-octanoyl-ACP + Nicotinamide adenine dinucleotide phosphate | cytosol | 1.1.1.100 | ECP02989427_RS22610 or ECP02989427_RS06000 | -
3HAD7M8: 7-methyl-3-hydroxy-octanoyl-ACP hydro-lyase | 7-methyl-3-hydroxy-octanoyl-ACP → 7-methyl-trans-oct-2-enoyl-ACP + Water | cytosol | 4.2.1.59 | - | -
EAR7M8x: 7-methyl-trans-oct-2-enoyl-ACPNAD+ oxidoreductase (A-specific) | 7-methyl-trans-oct-2-enoyl-ACP + proton + Nicotinamide adenine dinucleotide - reduced → 7-methyl-octanoyl-ACP + Nicotinamide adenine dinucleotide | cytosol | 1.3.1.9 | ECP02989427_RS07350 | -
3OAS7M8: 7-methyl-octanoyl-ACPmalonyl-[acyl-carrier-protein] C-acyltransferase (decarboxylating) | 7-methyl-octanoyl-ACP + proton + Malonyl-[acyl-carrier protein] → 9-methyl-3-oxo-decanoyl-ACP + acyl carrier protein + Carbon dioxide | cytosol | 2.3.1.41 | ECP02989427_RS05990 and ECP02989427_RS06010 | -
3OAR9M10: 9-methyl-3-oxo-decanoyl-ACPNADP+ oxidoreductase | 9-methyl-3-oxo-decanoyl-ACP + proton + Nicotinamide adenine dinucleotide phosphate - reduced ⇌ 9-methyl-3-hydroxy-decanoyl-ACP + Nicotinamide adenine dinucleotide phosphate | cytosol | 1.1.1.100 | ECP02989427_RS22610 or ECP02989427_RS06000 | -
3HAD9M10: 9-methyl-3-hydroxy-decanoyl-ACP hydro-lyase | 9-methyl-3-hydroxy-decanoyl-ACP → 9-methyl-trans-dec-2-enoyl-ACP + Water | cytosol | 4.2.1.59 | - | -
EAR9M10x: 9-methyl-trans-dec-2-enoyl-ACPNAD+ oxidoreductase (A-specific) | 9-methyl-trans-dec-2-enoyl-ACP + proton + Nicotinamide adenine dinucleotide - reduced → 9-methyl-decanoyl-ACP + Nicotinamide adenine dinucleotide | cytosol | 1.3.1.9 | ECP02989427_RS07350 | -
3OAS9M10: 9-methyl-decanoyl-ACPmalonyl-[acyl-carrier-protein] C-acyltransferase (decarboxylating) | 9-methyl-decanoyl-ACP + proton + Malonyl-[acyl-carrier protein] → 11-methyl-3-oxo-dodecanoyl-ACP + acyl carrier protein + Carbon dioxide | cytosol | 2.3.1.41 | ECP02989427_RS05990 and ECP02989427_RS06010 | -
3OAR11M12: 11-methyl-3-oxo-dodecanoyl-ACPNADP+ oxidoreductase | 11-methyl-3-oxo-dodecanoyl-ACP + proton + Nicotinamide adenine dinucleotide phosphate - reduced ⇌ 11-methyl-3-hydroxy-dodecanoyl-ACP + Nicotinamide adenine dinucleotide phosphate | cytosol | 1.1.1.100 | ECP02989427_RS22610 or ECP02989427_RS06000 | -
3HAD11M12: 11-methyl-3-hydroxy-dodecanoyl-ACP hydro-lyase | 11-methyl-3-hydroxy-dodecanoyl-ACP → 11-methyl-trans-dodec-2-enoyl-ACP + Water | cytosol | 4.2.1.59 | - | -
EAR11M12x: 11-methyl-trans-dodec-2-enoyl-ACPNAD+ oxidoreductase (A-specific) | 11-methyl-trans-dodec-2-enoyl-ACP + proton + Nicotinamide adenine dinucleotide - reduced → 11-methyl-dodecanoyl-ACP + Nicotinamide adenine dinucleotide | cytosol | 1.3.1.9 | ECP02989427_RS07350 | -
3OAS11M12: 11-methyl-dodecanoyl-ACPmalonyl-[acyl-carrier-protein] C-acyltransferase (decarboxylating) | 11-methyl-dodecanoyl-ACP + proton + Malonyl-[acyl-carrier protein] → 13-methyl-3-oxo-tetra-decanoyl-ACP + acyl carrier protein + Carbon dioxide | cytosol | 2.3.1.41 | ECP02989427_RS05990 and ECP02989427_RS06010 | -
3OAR13M14: 13-methyl-3-oxo-tetra-decanoyl-ACPNADP+ oxidoreductase | 13-methyl-3-oxo-tetra-decanoyl-ACP + proton + Nicotinamide adenine dinucleotide phosphate - reduced ⇌ 13-methyl-3-hydroxy-tetra-decanoyl-ACP + Nicotinamide adenine dinucleotide phosphate | cytosol | 1.1.1.100 | ECP02989427_RS06000 or ECP02989427_RS22610 | -
3HAD13M14: 13-methyl-3-hydroxy-tetra-decanoyl-ACP hydro-lyase | 13-methyl-3-hydroxy-tetra-decanoyl-ACP → 13-methyl-trans-tetra-dec-2-enoyl-ACP + Water | cytosol | 4.2.1.59 | - | -
EAR13M14x: 13-methyl-trans-tetra-dec-2-enoyl-ACPNAD+ oxidoreductase (A-specific) | 13-methyl-trans-tetra-dec-2-enoyl-ACP + proton + Nicotinamide adenine dinucleotide - reduced → 13-methyl-tetra-decanoyl-ACP + Nicotinamide adenine dinucleotide | cytosol | 1.3.1.9 | ECP02989427_RS07350 | -
3OAS13M14: 13-methyl-tetra-decanoyl-ACPmalonyl-[acyl-carrier-protein] C-acyltransferase (decarboxylating) | 13-methyl-tetra-decanoyl-ACP + proton + Malonyl-[acyl-carrier protein] → 15-methyl-3-oxo-hexa-decanoyl-ACP + acyl carrier protein + Carbon dioxide | cytosol | 2.3.1.41 | ECP02989427_RS06010 and ECP02989427_RS05990 | -
3OAR15M16: 15-methyl-3-oxo-hexa-decanoyl-ACPNADP+ oxidoreductase | 15-methyl-3-oxo-hexa-decanoyl-ACP + proton + Nicotinamide adenine dinucleotide phosphate - reduced ⇌ 15-methyl-3-hydroxy-hexa-decanoyl-ACP + Nicotinamide adenine dinucleotide phosphate | cytosol | 1.1.1.100 | ECP02989427_RS22610 or ECP02989427_RS06000 | -
3HAD15M16: 15-methyl-3-hydroxy-hexa-decanoyl-ACP hydro-lyase | 15-methyl-3-hydroxy-hexa-decanoyl-ACP → 15-methyl-trans-hexa-dec-2-enoyl-ACP + Water | cytosol | 4.2.1.59 | - | -
EAR15M16x: 15-methyl-trans-hexa-dec-2-enoyl-ACPNAD+ oxidoreductase (A-specific) | 15-methyl-trans-hexa-dec-2-enoyl-ACP + proton + Nicotinamide adenine dinucleotide - reduced → 15-methyl-hexa-decanoyl-ACP + Nicotinamide adenine dinucleotide | cytosol | 1.3.1.9 | ECP02989427_RS07350 | -
3OAS4M3O6: 4-methyl-3-oxo-hexanoyl-ACPmalonyl-[acyl-carrier-protein] C-acyltransferase (decarboxylating) | 2-methylbutanoyl-ACP,2-methylbutyryl-ACP + proton + Malonyl-[acyl-carrier protein] → 4-methyl-3-oxo-hexanoyl-ACP + acyl carrier protein + Carbon dioxide | cytosol | 2.3.1.41 | ECP02989427_RS06010 and ECP02989427_RS05990 | -
3OAR4M6: 4-methyl-3-oxo-hexanoyl-ACPNADP+ oxidoreductase | 4-methyl-3-oxo-hexanoyl-ACP + proton + Nicotinamide adenine dinucleotide phosphate - reduced ⇌ 4-methyl-3-hydroxy-hexanoyl-ACP + Nicotinamide adenine dinucleotide phosphate | cytosol | 1.1.1.100 | ECP02989427_RS06000 or ECP02989427_RS22610 | -
3HAD4M6: 4-methyl-3-hydroxy-hexanoyl-ACP hydro-lyase | 4-methyl-3-hydroxy-hexanoyl-ACP → 4-methyl-trans-hex-2-enoyl-ACP + Water | cytosol | 4.2.1.59 | - | -
EAR4M6x: 4-methyl-trans-hex-2-enoyl-ACPNAD+ oxidoreductase (A-specific) | 4-methyl-trans-hex-2-enoyl-ACP + proton + Nicotinamide adenine dinucleotide - reduced → 4-methyl-hexanoyl-ACP + Nicotinamide adenine dinucleotide | cytosol | 1.3.1.9 | ECP02989427_RS07350 | -
3OAS4M6: 4-methyl-hexanoyl-ACPmalonyl-[acyl-carrier-protein] C-acyltransferase (decarboxylating) | 4-methyl-hexanoyl-ACP + proton + Malonyl-[acyl-carrier protein] → 6-methyl-3-oxo-octanoyl-ACP + acyl carrier protein + Carbon dioxide | cytosol | 2.3.1.41 | ECP02989427_RS06010 and ECP02989427_RS05990 | -
3OAR6M8: 6-methyl-3-oxo-octanoyl-ACPNADP+ oxidoreductase | 6-methyl-3-oxo-octanoyl-ACP + proton + Nicotinamide adenine dinucleotide phosphate - reduced ⇌ 6-methyl-3-hydroxy-octanoyl-ACP + Nicotinamide adenine dinucleotide phosphate | cytosol | 1.1.1.100 | ECP02989427_RS22610 or ECP02989427_RS06000 | -
3HAD6M8: 6-methyl-3-hydroxy-octanoyl-ACP hydro-lyase | 6-methyl-3-hydroxy-octanoyl-ACP → 6-methyl-trans-oct-2-enoyl-ACP + Water | cytosol | 4.2.1.59 | - | -
EAR6M8x: 6-methyl-trans-oct-2-enoyl-ACPNAD+ oxidoreductase (A-specific) | 6-methyl-trans-oct-2-enoyl-ACP + proton + Nicotinamide adenine dinucleotide - reduced → 6-methyl-octanoyl-ACP + Nicotinamide adenine dinucleotide | cytosol | 1.3.1.9 | ECP02989427_RS07350 | -
3OAS6M8: 6-methyl-octanoyl-ACPmalonyl-[acyl-carrier-protein] C-acyltransferase (decarboxylating) | 6-methyl-octanoyl-ACP + proton + Malonyl-[acyl-carrier protein] → 8-methyl-3-oxo-decanoyl-ACP + acyl carrier protein + Carbon dioxide | cytosol | 2.3.1.41 | ECP02989427_RS05990 and ECP02989427_RS06010 | -
3OAR8M10: 8-methyl-3-oxo-decanoyl-ACPNADP+ oxidoreductase | 8-methyl-3-oxo-decanoyl-ACP + proton + Nicotinamide adenine dinucleotide phosphate - reduced ⇌ 8-methyl-3-hydroxy-decanoyl-ACP + Nicotinamide adenine dinucleotide phosphate | cytosol | 1.1.1.100 | ECP02989427_RS06000 or ECP02989427_RS22610 | -
3HAD8M10: 8-methyl-3-hydroxy-decanoyl-ACP hydro-lyase | 8-methyl-3-hydroxy-decanoyl-ACP → 8-methyl-trans-dec-2-enoyl-ACP + Water | cytosol | 4.2.1.59 | - | -
EAR8M10x: 8-methyl-trans-dec-2-enoyl-ACPNAD+ oxidoreductase (A-specific) | 8-methyl-trans-dec-2-enoyl-ACP + proton + Nicotinamide adenine dinucleotide - reduced → 8-methyl-decanoyl-ACP + Nicotinamide adenine dinucleotide | cytosol | 1.3.1.9 | ECP02989427_RS07350 | -
3OAS8M10: 8-methyl-decanoyl-ACPmalonyl-[acyl-carrier-protein] C-acyltransferase (decarboxylating) | 8-methyl-decanoyl-ACP + proton + Malonyl-[acyl-carrier protein] → 10-methyl-3-oxo-dodecanoyl-ACP + acyl carrier protein + Carbon dioxide | cytosol | 2.3.1.41 | ECP02989427_RS06010 and ECP02989427_RS05990 | -
3OAR10M12: 10-methyl-3-oxo-dodecanoyl-ACPNADP+ oxidoreductase | 10-methyl-3-oxo-dodecanoyl-ACP + proton + Nicotinamide adenine dinucleotide phosphate - reduced ⇌ 10-methyl-3-hydroxy-dodecanoyl-ACP + Nicotinamide adenine dinucleotide phosphate | cytosol | 1.1.1.100 | ECP02989427_RS22610 or ECP02989427_RS06000 | -
3HAD10M12: 10-methyl-3-hydroxy-dodecanoyl-ACP hydro-lyase | 10-methyl-3-hydroxy-dodecanoyl-ACP → 10-methyl-trans-dodec-2-enoyl-ACP + Water | cytosol | 4.2.1.59 | - | -
EAR10M12x: 10-methyl-trans-dodec-2-enoyl-ACPNAD+ oxidoreductase (A-specific) | 10-methyl-trans-dodec-2-enoyl-ACP + proton + Nicotinamide adenine dinucleotide - reduced → 10-methyl-dodecanoyl-ACP + Nicotinamide adenine dinucleotide | cytosol | 1.3.1.9 | ECP02989427_RS07350 | -
3OAS10M12: 10-methyl-dodecanoyl-ACPmalonyl-[acyl-carrier-protein] C-acyltransferase (decarboxylating) | 10-methyl-dodecanoyl-ACP + proton + Malonyl-[acyl-carrier protein] → 12-methyl-3-oxo-tetra-decanoyl-ACP + acyl carrier protein + Carbon dioxide | cytosol | 2.3.1.41 | ECP02989427_RS05990 and ECP02989427_RS06010 | -
3OAR12M14: 12-methyl-3-oxo-tetra-decanoyl-ACPNADP+ oxidoreductase | 12-methyl-3-oxo-tetra-decanoyl-ACP + proton + Nicotinamide adenine dinucleotide phosphate - reduced ⇌ 12-methyl-3-hydroxy-tetra-decanoyl-ACP + Nicotinamide adenine dinucleotide phosphate | cytosol | 1.1.1.100 | ECP02989427_RS22610 or ECP02989427_RS06000 | -
3HAD12M14: 12-methyl-3-hydroxy-tetra-decanoyl-ACP hydro-lyase | 12-methyl-3-hydroxy-tetra-decanoyl-ACP → 12-methyl-trans-tetra-dec-2-enoyl-ACP + Water | cytosol | 4.2.1.59 | - | -
EAR12M14x: 12-methyl-trans-tetra-dec-2-enoyl-ACPNAD+ oxidoreductase (A-specific) | 12-methyl-trans-tetra-dec-2-enoyl-ACP + proton + Nicotinamide adenine dinucleotide - reduced → 12-methyl-tetra-decanoyl-ACP + Nicotinamide adenine dinucleotide | cytosol | 1.3.1.9 | ECP02989427_RS07350 | -
3OAS12M14: 12-methyl-tetra-decanoyl-ACPmalonyl-[acyl-carrier-protein] C-acyltransferase (decarboxylating) | 12-methyl-tetra-decanoyl-ACP + proton + Malonyl-[acyl-carrier protein] → 14-methyl-3-oxo-hexa-decanoyl-ACP + acyl carrier protein + Carbon dioxide | cytosol | 2.3.1.41 | ECP02989427_RS06010 and ECP02989427_RS05990 | -
3OAR14M16: 14-methyl-3-oxo-hexa-decanoyl-ACPNADP+ oxidoreductase | 14-methyl-3-oxo-hexa-decanoyl-ACP + proton + Nicotinamide adenine dinucleotide phosphate - reduced ⇌ 14-methyl-3-hydroxy-hexa-decanoyl-ACP + Nicotinamide adenine dinucleotide phosphate | cytosol | 1.1.1.100 | ECP02989427_RS22610 or ECP02989427_RS06000 | -
3HAD14M16: 14-methyl-3-hydroxy-hexa-decanoyl-ACP hydro-lyase | 14-methyl-3-hydroxy-hexa-decanoyl-ACP → 14-methyl-trans-hexa-dec-2-enoyl-ACP + Water | cytosol | 4.2.1.59 | - | -
EAR14M16x: 14-methyl-trans-hexa-dec-2-enoyl-ACPNAD+ oxidoreductase (A-specific) | 14-methyl-trans-hexa-dec-2-enoyl-ACP + proton + Nicotinamide adenine dinucleotide - reduced → 14-methyl-hexa-decanoyl-ACP + Nicotinamide adenine dinucleotide | cytosol | 1.3.1.9 | ECP02989427_RS07350 | -
EAR10M11x: 10-methyl-trans-undec-2-enoyl-ACPNAD+ oxidoreductase (A-specific) | 10-methyl-trans-undec-2-enoyl-ACP + proton + Nicotinamide adenine dinucleotide - reduced → 10-methyl-undecanoyl-ACP + Nicotinamide adenine dinucleotide | cytosol | 1.3.1.9 | ECP02989427_RS07350 | -
3OAS10M11: 10-methyl-undecanoyl-ACPmalonyl-[acyl-carrier-protein] C-acyltransferase (decarboxylating) | 10-methyl-undecanoyl-ACP + proton + Malonyl-[acyl-carrier protein] → 12-methyl-3-oxo-tridecanoyl-ACP + acyl carrier protein + Carbon dioxide | cytosol | 2.3.1.41 | ECP02989427_RS05990 and ECP02989427_RS06010 | -
3OAR12M13: 12-methyl-3-oxo-tridecanoyl-ACPNADP+ oxidoreductase | 12-methyl-3-oxo-tridecanoyl-ACP + proton + Nicotinamide adenine dinucleotide phosphate - reduced ⇌ 12-methyl-3-hydroxy-tridecanoyl-ACP + Nicotinamide adenine dinucleotide phosphate | cytosol | 1.1.1.100 | ECP02989427_RS22610 or ECP02989427_RS06000 | -
EAR12M13x: 12-methyl-trans-tridec-2-enoyl-ACPNAD+ oxidoreductase (A-specific) | 12-methyl-trans-tridec-2-enoyl-ACP + proton + Nicotinamide adenine dinucleotide - reduced → 12-methyl-tridecanoyl-ACP + Nicotinamide adenine dinucleotide | cytosol | 1.3.1.9 | ECP02989427_RS07350 | -
3OAS12M13: 12-methyl-tridecanoyl-ACPmalonyl-[acyl-carrier-protein] C-acyltransferase (decarboxylating) | 12-methyl-tridecanoyl-ACP + proton + Malonyl-[acyl-carrier protein] → 14-methyl-3-oxo-pentadecanoyl-ACP + acyl carrier protein + Carbon dioxide | cytosol | 2.3.1.41 | ECP02989427_RS06010 and ECP02989427_RS05990 | -
3OAR14M15: 14-methyl-3-oxo-pentadecanoyl-ACPNADP+ oxidoreductase | 14-methyl-3-oxo-pentadecanoyl-ACP + proton + Nicotinamide adenine dinucleotide phosphate - reduced ⇌ 14-methyl-3-hydroxy-pentadecanoyl-ACP + Nicotinamide adenine dinucleotide phosphate | cytosol | 1.1.1.100 | ECP02989427_RS22610 or ECP02989427_RS06000 | -
EAR14M15x: 14-methyl-trans-pentadec-2-enoyl-ACPNAD+ oxidoreductase (A-specific) | 14-methyl-trans-pentadec-2-enoyl-ACP + proton + Nicotinamide adenine dinucleotide - reduced → 14-methyl-pentadecanoyl-ACP + Nicotinamide adenine dinucleotide | cytosol | 1.3.1.9 | ECP02989427_RS07350 | -
EAR4M5x: 4-methyl-trans-pent-2-enoyl-ACPNAD+ oxidoreductase (A-specific) | 4-methyl-trans-pent-2-enoyl-ACP + proton + Nicotinamide adenine dinucleotide - reduced → 4-methyl-pentanoyl-ACP + Nicotinamide adenine dinucleotide | cytosol | 1.3.1.9 | ECP02989427_RS07350 | -
3OAS4M5: 4-methyl-pentanoyl-ACPmalonyl-[acyl-carrier-protein] C-acyltransferase (decarboxylating) | 4-methyl-pentanoyl-ACP + proton + Malonyl-[acyl-carrier protein] → 6-methyl-3-oxo-heptanoyl-ACP + acyl carrier protein + Carbon dioxide | cytosol | 2.3.1.41 | ECP02989427_RS06010 and ECP02989427_RS05990 | -
3OAR6M7: 6-methyl-3-oxo-heptanoyl-ACPNADP+ oxidoreductase | 6-methyl-3-oxo-heptanoyl-ACP + proton + Nicotinamide adenine dinucleotide phosphate - reduced ⇌ 6-methyl-3-hydroxy-heptanoyl-ACP + Nicotinamide adenine dinucleotide phosphate | cytosol | 1.1.1.100 | ECP02989427_RS22610 or ECP02989427_RS06000 | -
EAR6M7x: 6-methyl-trans-hept-2-enoyl-ACPNAD+ oxidoreductase (A-specific) | 6-methyl-trans-hept-2-enoyl-ACP + proton + Nicotinamide adenine dinucleotide - reduced → 6-methyl-heptanoyl-ACP + Nicotinamide adenine dinucleotide | cytosol | 1.3.1.9 | ECP02989427_RS07350 | -
3OAS6M7: 6-methyl-heptanoyl-ACPmalonyl-[acyl-carrier-protein] C-acyltransferase (decarboxylating) | 6-methyl-heptanoyl-ACP + proton + Malonyl-[acyl-carrier protein] → 8-methyl-3-oxo-nonanoyl-ACP + acyl carrier protein + Carbon dioxide | cytosol | 2.3.1.41 | ECP02989427_RS06010 and ECP02989427_RS05990 | -
3OAR8M9: 8-methyl-3-oxo-nonanoyl-ACPNADP+ oxidoreductase | 8-methyl-3-oxo-nonanoyl-ACP + proton + Nicotinamide adenine dinucleotide phosphate - reduced ⇌ 8-methyl-3-hydroxy-nonanoyl-ACP + Nicotinamide adenine dinucleotide phosphate | cytosol | 1.1.1.100 | ECP02989427_RS22610 or ECP02989427_RS06000 | -
EAR8M9x: 8-methyl-trans-non-2-enoyl-ACPNAD+ oxidoreductase (A-specific) | 8-methyl-trans-non-2-enoyl-ACP + proton + Nicotinamide adenine dinucleotide - reduced → 8-methyl-nonanoyl-ACP + Nicotinamide adenine dinucleotide | cytosol | 1.3.1.9 | ECP02989427_RS07350 | -
3OAS8M9: 8-methyl-nonanoyl-ACPmalonyl-[acyl-carrier-protein] C-acyltransferase (decarboxylating) | 8-methyl-nonanoyl-ACP + proton + Malonyl-[acyl-carrier protein] → 10-methyl-3-oxo-undecanoyl-ACP + acyl carrier protein + Carbon dioxide | cytosol | 2.3.1.41 | ECP02989427_RS06010 and ECP02989427_RS05990 | -
3OAR10M11: 10-methyl-3-oxo-undecanoyl-ACPNADP+ oxidoreductase | 10-methyl-3-oxo-undecanoyl-ACP + proton + Nicotinamide adenine dinucleotide phosphate - reduced ⇌ 10-methyl-3-hydroxy-undecanoyl-ACP + Nicotinamide adenine dinucleotide phosphate | cytosol | 1.1.1.100 | ECP02989427_RS22610 or ECP02989427_RS06000 | -
ECOAH12: 3-hydroxyacyl-CoA dehydratase (3-hydroxyisobutyryl-CoA) | 2-Methylprop-2-enoyl-CoA + Water → (S)-3-Hydroxyisobutyryl-CoA | cytosol | 4.2.1.17 | ECP02989427_RS12335 or ECP02989427_RS20630 | -
ECOAH1R: 3-hydroxyacyl-CoA ((R)-3-hydroxybutanoyl-CoA) | (R)-3-hydroxybutanoyl-CoA(4-) ⇌ crotonoyl-CoA(4-) + Water | cytosol | 4.2.1.55 | ECP02989427_RS22600 | -
ECOAH1: 3-hydroxyacyl-CoA dehydratase (3-hydroxybutanoyl-CoA) | (S)-3-hydroxybutanoyl-CoA(4-) ⇌ crotonoyl-CoA(4-) + Water | cytosol | 4.2.1.17 | ECP02989427_RS12335 or ECP02989427_RS20630 | -
ECOAH9: 2-Methylprop-2-enoyl-CoA (2-Methylbut-2-enoyl-CoA) | 2-methylcrotonoyl-CoA(4-) + Water ⇌ (2S,3S)-3-hydroxy-2-methylbutanoyl-CoA(4-) | cytosol | 4.2.1.17 | ECP02989427_RS12335 or ECP02989427_RS20630 | -
HACD9: 3-hydroxyacyl-CoA dehydrogenase (2-Methylacetoacetyl-CoA) | (2S,3S)-3-hydroxy-2-methylbutanoyl-CoA(4-) + Nicotinamide adenine dinucleotide ⇌ 2-methylacetoacetyl-CoA(4-) + proton + Nicotinamide adenine dinucleotide - reduced | cytosol | 1.1.1.35 | (ECP02989427_RS12335 or ECP02989427_RS20630) and unknown gene | -
FACOAL140i: Fatty-Acid- Coenzyme A Ligase (Tetradecanoate) | ATP + Coenzyme A + tetradecanoate (n-C14:0) → AMP + Diphosphate + Tetradecanoyl-CoA (n-C14:0CoA) | cytosol | 6.2.1.3 | ECP02989427_RS09780 | -
FACOAL160i: C160 Fatty Acid Activation | ATP + Coenzyme A + Hexadecanoate (n-C16:0) → AMP + Palmitoyl-CoA (n-C16:0CoA) + Diphosphate | cytosol | 6.2.1.3 | ECP02989427_RS09780 | -
FACOAL161: Fatty-Acid- Coenzyme A Ligase (Hexadecenoate) | ATP + Coenzyme A + Hexadecenoate (n-C16:1) ⇌ AMP + Hexadecenoyl-CoA (n-C16:1CoA) + Diphosphate | cytosol | - | ECP02989427_RS09780 | -
FACOAL180i: C180 Fatty Acid Activation | ATP + Coenzyme A + octadecanoate (n-C18:0) → AMP + Diphosphate + Stearoyl-CoA (n-C18:0CoA) | cytosol | 6.2.1.3 | ECP02989427_RS09780 | -
FACOAL181i: C181 Fatty Acid Activation | ATP + Coenzyme A + octadecenoate (n-C18:1) → AMP + Octadecenoyl-CoA (n-C18:1CoA) + Diphosphate | cytosol | 6.2.1.3 | ECP02989427_RS09780 | -
FACOALAI15: fatty-acid--CoA ligase (ANTEISO15) | ATP + Coenzyme A + Fatty acid (Anteiso-C15:0) ⇌ fa4coa,Anteiso-C15:0 CoA Anteisopentadecanoyl-CoA + AMP + Diphosphate | cytosol | 6.2.1.3 | ECP02989427_RS09780 | -
FACOALAI17: fatty-acid--CoA ligase (ANTEISO17) | ATP + Coenzyme A + Fatty acid (Anteiso-C17:0) ⇌ fa12coa,Anteiso-C17:0 CoA Anteisoheptadecanoyl-CoA + AMP + Diphosphate | cytosol | 6.2.1.3 | ECP02989427_RS09780 | -
FACOALI14: fatty-acid--CoA ligase (ISO14) | ATP + Coenzyme A + Fatty acid (Iso-C14:0) ⇌ AMP + fa1coa,Iso-C14:0 CoA Isotetradecanoyl-CoA + Diphosphate | cytosol | 6.2.1.3 | ECP02989427_RS09780 | -
FACOALI15: fatty-acid--CoA ligase (ISO15) | ATP + Coenzyme A + Fatty acid (Iso-C15:0) ⇌ AMP + fa3coa,Iso-C15:0 CoA Isopentadecanoyl-CoA + Diphosphate | cytosol | 6.2.1.3 | ECP02989427_RS09780 | -
FACOALI16: fatty-acid--CoA ligase (ISO16) | ATP + Coenzyme A + Fatty acid (iso-C16:0) ⇌ AMP + fa6coa,Iso-C16:0 CoA Isohexadecanoyl-CoA + Diphosphate | cytosol | 6.2.1.3 | ECP02989427_RS09780 | -
FACOALI17: fatty-acid--CoA ligase (ISO17) | ATP + Coenzyme A + Fatty acid (Iso-C17:0) ⇌ AMP + fa11coa, Iso-C17:0 CoA Isoheptadecanoyl-CoA + Diphosphate | cytosol | 6.2.1.3 | ECP02989427_RS09780 | -
HACD1: 3-hydroxyacyl-CoA dehydrogenase (acetoacetyl-CoA) | Acetoacetyl-CoA + proton + Nicotinamide adenine dinucleotide - reduced ⇌ (S)-3-hydroxybutanoyl-CoA(4-) + Nicotinamide adenine dinucleotide | cytosol | 1.1.1.35 | unknown gene and (ECP02989427_RS12335 or ECP02989427_RS20630) | -
HACD2: 3-hydroxyacyl-CoA dehydrogenase (3-oxohexanoyl-CoA) | 3-Oxohexanoyl-CoA + proton + Nicotinamide adenine dinucleotide - reduced ⇌ (S)-3-Hydroxyhexanoyl-CoA + Nicotinamide adenine dinucleotide | cytosol | 1.1.1.35 | (ECP02989427_RS20630 or ECP02989427_RS12335) and unknown gene | -
HACD3: 3-hydroxyacyl-CoA dehydrogenase (3-oxooctanoyl-CoA) | 3-Oxooctanoyl-CoA + proton + Nicotinamide adenine dinucleotide - reduced ⇌ (S)-3-Hydroxyoctanoyl-CoA + Nicotinamide adenine dinucleotide | cytosol | 1.1.1.35 | unknown gene and (ECP02989427_RS12335 or ECP02989427_RS20630) | -
ECOAH3: 3-hydroxyacyl-CoA dehydratase (3-hydroxyoctanoyl-CoA) | (S)-3-Hydroxyoctanoyl-CoA ⇌ Water + trans-Oct-2-enoyl-CoA | cytosol | 4.2.1.17 | ECP02989427_RS20630 or ECP02989427_RS12335 | -
HACD4: 3-hydroxyacyl-CoA dehydrogenase (3-oxodecanoyl-CoA) | 3-Oxodecanoyl-CoA + proton + Nicotinamide adenine dinucleotide - reduced ⇌ (S)-3-Hydroxydecanoyl-CoA + Nicotinamide adenine dinucleotide | cytosol | 1.1.1.35 | (ECP02989427_RS20630 or ECP02989427_RS12335) and unknown gene | -
ECOAH4: 3-hydroxyacyl-CoA dehydratase (3-hydroxydecanoyl-CoA) | (S)-3-Hydroxydecanoyl-CoA ⇌ trans-Dec-2-enoyl-CoA + Water | cytosol | 4.2.1.17 | ECP02989427_RS20630 or ECP02989427_RS12335 | -
HACD5: 3-hydroxyacyl-CoA dehydrogenase (3-oxododecanoyl-CoA) | 3-Oxododecanoyl-CoA + proton + Nicotinamide adenine dinucleotide - reduced ⇌ (S)-3-Hydroxydodecanoyl-CoA + Nicotinamide adenine dinucleotide | cytosol | 1.1.1.35 | unknown gene and (ECP02989427_RS20630 or ECP02989427_RS12335) | -
ECOAH5: 3-hydroxyacyl-CoA dehydratase (3-hydroxydodecanoyl-CoA) | (S)-3-Hydroxydodecanoyl-CoA ⇌ trans-Dodec-2-enoyl-CoA + Water | cytosol | 4.2.1.17 | ECP02989427_RS12335 or ECP02989427_RS20630 | -
HACD6: 3-hydroxyacyl-CoA dehydrogenase (3-oxotetradecanoyl-CoA) | 3-Oxotetradecanoyl-CoA + proton + Nicotinamide adenine dinucleotide - reduced ⇌ (S)-3-Hydroxytetradecanoyl-CoA + Nicotinamide adenine dinucleotide | cytosol | 1.1.1.35 | (ECP02989427_RS12335 or ECP02989427_RS20630) and unknown gene | -
ECOAH6: 3-hydroxyacyl-CoA dehydratase (3-hydroxytetradecanoyl-CoA) | (S)-3-Hydroxytetradecanoyl-CoA ⇌ Water + trans-Tetradec-2-enoyl-CoA | cytosol | 4.2.1.17 | ECP02989427_RS12335 or ECP02989427_RS20630 | -
HACD7: 3-hydroxyacyl-CoA dehydrogenase (3-oxohexadecanoyl-CoA) | 3-oxopalmitoyl-CoA(4-) + proton + Nicotinamide adenine dinucleotide - reduced ⇌ (S)-3-Hydroxyhexadecanoyl-CoA + Nicotinamide adenine dinucleotide | cytosol | 1.1.1.35 | unknown gene and (ECP02989427_RS12335 or ECP02989427_RS20630) | -
ECOAH7: 3-hydroxyacyl-CoA dehydratase (3-hydroxyhexadecanoyl-CoA) | (S)-3-Hydroxyhexadecanoyl-CoA ⇌ Water + trans-Hexadec-2-enoyl-CoA | cytosol | 4.2.1.17 | ECP02989427_RS20630 or ECP02989427_RS12335 | -
HADPCOADH3: 3-hydroxyadipyl-CoA dehydrogenase (NADH) | (3S)-3-Hydroxyadipyl-CoA + Nicotinamide adenine dinucleotide → proton + Nicotinamide adenine dinucleotide - reduced + 3-Oxoadipyl-CoA | cytosol | 1.1.1.35 | unknown gene and (ECP02989427_RS20630 or ECP02989427_RS12335) | -
KAS14: beta-ketoacyl-ACP synthase | Acetyl-ACP + proton + Malonyl-[acyl-carrier protein] → acyl carrier protein + Acetoacetyl-ACP + Carbon dioxide | cytosol | 2.3.1.41 | (ECP02989427_RS06010 and ECP02989427_RS05990) or ECP02989427_RS13255 | -
3OAR40: 3-oxoacyl-[acyl-carrier-protein] reductase (n-C4:0) | Acetoacetyl-ACP + proton + Nicotinamide adenine dinucleotide phosphate - reduced ⇌ (3R)-3-Hydroxyacyl-[acyl-carrier protein] + Nicotinamide adenine dinucleotide phosphate | cytosol | 1.1.1.100 | ECP02989427_RS22610 or ECP02989427_RS06000 | -
3HAD40: 3-hydroxyacyl-[acyl-carrier-protein] dehydratase (n-C4:0) | (3R)-3-Hydroxyacyl-[acyl-carrier protein] → But-2-enoyl-[acyl-carrier protein] + Water | cytosol | 4.2.1.59 | - | -
EAR40x: enoyl-[acyl-carrier-protein] reductase (NADH) (n-C4:0) | But-2-enoyl-[acyl-carrier protein] + proton + Nicotinamide adenine dinucleotide - reduced → Butyryl-ACP (n-C4:0ACP) + Nicotinamide adenine dinucleotide | cytosol | 1.3.1.9 | ECP02989427_RS07350 | -
3OAS60: 3-oxoacyl-[acyl-carrier-protein] synthase (n-C6:0) | Butyryl-ACP (n-C4:0ACP) + proton + Malonyl-[acyl-carrier protein] → 3-Oxohexanoyl-[acyl-carrier protein] + acyl carrier protein + Carbon dioxide | cytosol | 2.3.1.41 | (ECP02989427_RS05990 and ECP02989427_RS06010) or ECP02989427_RS13255 | -
3OAR60: 3-oxoacyl-[acyl-carrier-protein] reductase (n-C6:0) | 3-Oxohexanoyl-[acyl-carrier protein] + proton + Nicotinamide adenine dinucleotide phosphate - reduced ⇌ (R)-3-Hydroxyhexanoyl-[acyl-carrier protein] + Nicotinamide adenine dinucleotide phosphate | cytosol | 1.1.1.100 | ECP02989427_RS22610 or ECP02989427_RS06000 | -
3HAD60: 3-hydroxyacyl-[acyl-carrier-protein] dehydratase (n-C6:0) | (R)-3-Hydroxyhexanoyl-[acyl-carrier protein] → Water + trans-Hex-2-enoyl-[acyl-carrier protein] | cytosol | 4.2.1.59 | - | -
EAR60x: enoyl-[acyl-carrier-protein] reductase (NADH) (n-C6:0) | proton + Nicotinamide adenine dinucleotide - reduced + trans-Hex-2-enoyl-[acyl-carrier protein] → Hexanoyl-ACP (n-C6:0ACP) + Nicotinamide adenine dinucleotide | cytosol | 1.3.1.9 | ECP02989427_RS07350 | -
3OAS80: 3-oxoacyl-[acyl-carrier-protein] synthase (n-C8:0) | proton + Hexanoyl-ACP (n-C6:0ACP) + Malonyl-[acyl-carrier protein] → 3-Oxooctanoyl-[acyl-carrier protein] + acyl carrier protein + Carbon dioxide | cytosol | 2.3.1.41 | (ECP02989427_RS06010 and ECP02989427_RS05990) or ECP02989427_RS13255 | -
3OAR80: 3-oxoacyl-[acyl-carrier-protein] reductase (n-C8:0) | 3-Oxooctanoyl-[acyl-carrier protein] + proton + Nicotinamide adenine dinucleotide phosphate - reduced ⇌ (R)-3-Hydroxyoctanoyl-[acyl-carrier protein] + Nicotinamide adenine dinucleotide phosphate | cytosol | 1.1.1.100 | ECP02989427_RS06000 or ECP02989427_RS22610 | -
3HAD80: 3-hydroxyacyl-[acyl-carrier-protein] dehydratase (n-C8:0) | (R)-3-Hydroxyoctanoyl-[acyl-carrier protein] → Water + trans-Oct-2-enoyl-[acyl-carrier protein] | cytosol | 4.2.1.59 | - | -
EAR80x: enoyl-[acyl-carrier-protein] reductase (NADH) (n-C8:0) | proton + Nicotinamide adenine dinucleotide - reduced + trans-Oct-2-enoyl-[acyl-carrier protein] → Nicotinamide adenine dinucleotide + Octanoyl-ACP (n-C8:0ACP) | cytosol | 1.3.1.9 | ECP02989427_RS07350 | -
3OAS100: 3-oxoacyl-[acyl-carrier-protein] synthase (n-C10:0) | proton + Malonyl-[acyl-carrier protein] + Octanoyl-ACP (n-C8:0ACP) → 3-Oxodecanoyl-[acyl-carrier protein] + acyl carrier protein + Carbon dioxide | cytosol | 2.3.1.41 | (ECP02989427_RS06010 and ECP02989427_RS05990) or ECP02989427_RS13255 | -
3OAR100: 3-oxoacyl-[acyl-carrier-protein] reductase (n-C10:0) | 3-Oxodecanoyl-[acyl-carrier protein] + proton + Nicotinamide adenine dinucleotide phosphate - reduced ⇌ (R)-3-Hydroxydecanoyl-[acyl-carrier protein] + Nicotinamide adenine dinucleotide phosphate | cytosol | 1.1.1.100 | ECP02989427_RS06000 or ECP02989427_RS22610 | -
3HAD100: 3-hydroxyacyl-[acyl-carrier-protein] dehydratase (n-C10:0) | (R)-3-Hydroxydecanoyl-[acyl-carrier protein] → Water + trans-Dec-2-enoyl-[acyl-carrier protein] | cytosol | 4.2.1.59 | - | -
EAR100x: enoyl-[acyl-carrier-protein] reductase (NADH) (n-C10:0) | proton + Nicotinamide adenine dinucleotide - reduced + trans-Dec-2-enoyl-[acyl-carrier protein] → Decanoyl-ACP (n-C10:0ACP) + Nicotinamide adenine dinucleotide | cytosol | 1.3.1.9 | ECP02989427_RS07350 | -
3OAS120: 3-oxoacyl-[acyl-carrier-protein] synthase (n-C12:0) | Decanoyl-ACP (n-C10:0ACP) + proton + Malonyl-[acyl-carrier protein] → 3-Oxododecanoyl-[acyl-carrier protein] + acyl carrier protein + Carbon dioxide | cytosol | 2.3.1.41 | (ECP02989427_RS06010 and ECP02989427_RS05990) or ECP02989427_RS13255 | -
3OAR120: 3-oxoacyl-[acyl-carrier-protein] reductase (n-C12:0) | 3-Oxododecanoyl-[acyl-carrier protein] + proton + Nicotinamide adenine dinucleotide phosphate - reduced ⇌ (R)-3-Hydroxydodecanoyl-[acyl-carrier protein] + Nicotinamide adenine dinucleotide phosphate | cytosol | 1.1.1.100 | ECP02989427_RS06000 or ECP02989427_RS22610 | -
3HAD120: 3-hydroxyacyl-[acyl-carrier-protein] dehydratase (n-C12:0) | (R)-3-Hydroxydodecanoyl-[acyl-carrier protein] → Water + trans-Dodec-2-enoyl-[acyl-carrier protein] | cytosol | 4.2.1.59 | - | -
EAR120x: enoyl-[acyl-carrier-protein] reductase (NADH) (n-C12:0) | proton + Nicotinamide adenine dinucleotide - reduced + trans-Dodec-2-enoyl-[acyl-carrier protein] → Dodecanoyl-ACP (n-C12:0ACP) + Nicotinamide adenine dinucleotide | cytosol | 1.3.1.9 | ECP02989427_RS07350 | -
3OAS140: 3-oxoacyl-[acyl-carrier-protein] synthase (n-C14:0) | Dodecanoyl-ACP (n-C12:0ACP) + proton + Malonyl-[acyl-carrier protein] → 3-Oxotetradecanoyl-[acyl-carrier protein] + acyl carrier protein + Carbon dioxide | cytosol | 2.3.1.41 | (ECP02989427_RS05990 and ECP02989427_RS06010) or ECP02989427_RS13255 | -
3OAR140: 3-oxoacyl-[acyl-carrier-protein] reductase (n-C14:0) | 3-Oxotetradecanoyl-[acyl-carrier protein] + proton + Nicotinamide adenine dinucleotide phosphate - reduced ⇌ (R)-3-Hydroxytetradecanoyl-[acyl-carrier protein] + Nicotinamide adenine dinucleotide phosphate | cytosol | 1.1.1.100 | ECP02989427_RS06000 or ECP02989427_RS22610 | -
3HAD140: 3-hydroxyacyl-[acyl-carrier-protein] dehydratase (n-C14:0) | (R)-3-Hydroxytetradecanoyl-[acyl-carrier protein] → Water + trans-Tetradec-2-enoyl-[acyl-carrier protein] | cytosol | 4.2.1.59 | - | -
EAR140x: enoyl-[acyl-carrier-protein] reductase (NADH) (n-C14:0) | proton + Nicotinamide adenine dinucleotide - reduced + trans-Tetradec-2-enoyl-[acyl-carrier protein] → Myristoyl-ACP (n-C14:0ACP) + Nicotinamide adenine dinucleotide | cytosol | 1.3.1.9 | ECP02989427_RS07350 | -
3OAS160: 3-oxoacyl-[acyl-carrier-protein] synthase (n-C16:0) | proton + Malonyl-[acyl-carrier protein] + Myristoyl-ACP (n-C14:0ACP) → 3-Oxohexadecanoyl-[acyl-carrier protein] + acyl carrier protein + Carbon dioxide | cytosol | 2.3.1.41 | (ECP02989427_RS05990 and ECP02989427_RS06010) or ECP02989427_RS13255 | -
3OAR160: 3-oxoacyl-[acyl-carrier-protein] reductase (n-C16:0) | 3-Oxohexadecanoyl-[acyl-carrier protein] + proton + Nicotinamide adenine dinucleotide phosphate - reduced ⇌ R-3-hydroxypalmitoyl-[acyl-carrier protein] + Nicotinamide adenine dinucleotide phosphate | cytosol | 1.1.1.100 | ECP02989427_RS22610 or ECP02989427_RS06000 | -
3HAD160: 3-hydroxyacyl-[acyl-carrier-protein] dehydratase (n-C16:0) | R-3-hydroxypalmitoyl-[acyl-carrier protein] → Water + trans-Hexadec-2-enoyl-[acyl-carrier protein] | cytosol | 4.2.1.59 | - | -
EAR160x: enoyl-[acyl-carrier-protein] reductase (NADH) (n-C16:0) | proton + Nicotinamide adenine dinucleotide - reduced + trans-Hexadec-2-enoyl-[acyl-carrier protein] → Nicotinamide adenine dinucleotide + Palmitoyl-ACP (n-C16:0ACP) | cytosol | 1.3.1.9 | ECP02989427_RS07350 | -
3OAS180: 3-oxoacyl-[acyl-carrier-protein] synthase (n-C18:0) | proton + Malonyl-[acyl-carrier protein] + Palmitoyl-ACP (n-C16:0ACP) → 3-Oxooctadecanoyl-[acyl-carrier protein] + acyl carrier protein + Carbon dioxide | cytosol | 2.3.1.41 | ECP02989427_RS05990 and ECP02989427_RS06010 | -
3OAR180: 3-oxoacyl-[acyl-carrier-protein] reductase (n-C18:0) | 3-Oxooctadecanoyl-[acyl-carrier protein] + proton + Nicotinamide adenine dinucleotide phosphate - reduced ⇌ (R)-3-Hydroxyoctadecanoyl-[acyl-carrier protein] + Nicotinamide adenine dinucleotide phosphate | cytosol | 1.1.1.100 | ECP02989427_RS22610 or ECP02989427_RS06000 | -
3HAD180: 3-hydroxyacyl-[acyl-carrier-protein] dehydratase (n-C18:0) | (R)-3-Hydroxyoctadecanoyl-[acyl-carrier protein] → Water + trans-octadec-2-enoyl-[acyl-carrier protein] | cytosol | 4.2.1.59 | - | -
EAR180x: enoyl-[acyl-carrier-protein] reductase (NADH) (n-C18:0) | proton + Nicotinamide adenine dinucleotide - reduced + trans-octadec-2-enoyl-[acyl-carrier protein] → Nicotinamide adenine dinucleotide + Octadecanoyl-ACP (n-C18:0ACP) | cytosol | 1.3.1.9 | ECP02989427_RS07350 | -

Genes: ECP02989427_RS06000, ECP02989427_RS22610, ECP02989427_RS06010, ECP02989427_RS05990, ECP02989427_RS13255, ECP02989427_RS07350, ECP02989427_RS12335, ECP02989427_RS20630, ECP02989427_RS22600, ECP02989427_RS09780